Nicotinate and nicotinamide metabolism in an organism or community that the file does not name
Subsystem of SRR9220337.asm1 (Gibbons-Lab/2021_microbiome_course_data), a genome-scale metabolic model of an organism or community that the file does not name. It holds 3 reactions and 2 genes.
The model file names no subsystems; reactions are grouped by the subsystem or pathway that their identifiers have in BiGG, VMH, KEGG or MetaCyc, so a group may be only a fragment of its pathway.

- L-Aspartate + NAD+ => 2 H+ + Iminoaspartate + NADH in the cytosol. L-aspartate oxidase (EC 1.4.1.21), encoded by k141_232_14.
- L-Aspartate + NADP+ => 2 H+ + Iminoaspartate + NADPH in the cytosol. L-aspartate oxidase (EC 1.4.1.21), encoded by k141_232_14.
- H+ + Nicotinate + 5-Phospho-alpha-D-ribose 1-diphosphate <=> Nicotinate D-ribonucleotide + Diphosphate in the cytosol. NAPRTase (rev) (EC 2.4.2.11), encoded by k141_655_131.